Pathway: Biosynthesis of secondary metabolites - Caloramator sp. E03 (part 1 of 2)
KEGG pathway cale01110
Organism: Caloramator sp. E03 (Prokaryotes > Bacteria > Clostridia > Caloramator)
Derived from the reference map by orthology, which does not show that the pathway is active here.
Class: Pathway map

[Histidine biosynthesis, PRPP => histidine (module M00026, complete in this genome)]
1. 5-Phospho-alpha-D-ribose 1-diphosphate <=> 1-(5-Phospho-D-ribosyl)-ATP. 1-(5-Phospho-D-ribosyl)-ATP + Diphosphate <=> ATP + 5-Phospho-alpha-D-ribose 1-diphosphate (R01071, EC 2.4.2.17). Catalysed by ATP phosphoribosyltransferase: FDN13_13100; ATP phosphoribosyltransferase regulatory subunit: hisZ (FDN13_13095).
2. 1-(5-Phospho-D-ribosyl)-ATP <=> Phosphoribosyl-AMP. 1-(5-Phospho-D-ribosyl)-ATP + H2O <=> Phosphoribosyl-AMP + Diphosphate (R04035, EC 3.6.1.31). Catalysed by phosphoribosyl-AMP cyclohydrolase / phosphoribosyl-ATP pyrophosphohydrolase: FDN13_13135.
3. Phosphoribosyl-AMP <=> 5-(5-Phospho-D-ribosylaminoformimino)-1-(5-phosphoribosyl)-imidazole-4-carboxamide. Phosphoribosyl-AMP + H2O <=> 5-(5-Phospho-D-ribosylaminoformimino)-1-(5-phosphoribosyl)-imidazole-4-carboxamide (R04037, EC 3.5.4.19). Catalysed by phosphoribosyl-AMP cyclohydrolase / phosphoribosyl-ATP pyrophosphohydrolase: FDN13_13135.
4. 5-(5-Phospho-D-ribosylaminoformimino)-1-(5-phosphoribosyl)-imidazole-4-carboxamide <=> N-(5'-Phospho-D-1'-ribulosylformimino)-5-amino-1-(5''-phospho-D-ribosyl)-4-imidazolecarboxamide (R04640, EC 5.3.1.16). Catalysed by phosphoribosylformimino-5-aminoimidazole carboxamide ribotide isomerase: hisA (FDN13_13125).
5. N-(5'-Phospho-D-1'-ribulosylformimino)-5-amino-1-(5''-phospho-D-ribosyl)-4-imidazolecarboxamide <=> D-erythro-1-(Imidazol-4-yl)glycerol 3-phosphate. N-(5'-Phospho-D-1'-ribulosylformimino)-5-amino-1-(5''-phospho-D-ribosyl)-4-imidazolecarboxamide + L-Glutamine <=> D-erythro-1-(Imidazol-4-yl)glycerol 3-phosphate + 1-(5'-Phosphoribosyl)-5-amino-4-imidazolecarboxamide + L-Glutamate (R04558, EC 4.3.2.10). Catalysed by imidazole glycerol-phosphate synthase subunit HisF: hisF (FDN13_13130); imidazole glycerol-phosphate synthase subunit HisH: hisH (FDN13_13120).
6. D-erythro-1-(Imidazol-4-yl)glycerol 3-phosphate <=> 3-(Imidazol-4-yl)-2-oxopropyl phosphate. D-erythro-1-(Imidazol-4-yl)glycerol 3-phosphate <=> 3-(Imidazol-4-yl)-2-oxopropyl phosphate + H2O (R03457, EC 4.2.1.19). Catalysed by imidazoleglycerol-phosphate dehydratase: hisB (FDN13_13115).
7. 3-(Imidazol-4-yl)-2-oxopropyl phosphate <=> L-Histidinol phosphate. L-Histidinol phosphate + 2-Oxoglutarate <=> 3-(Imidazol-4-yl)-2-oxopropyl phosphate + L-Glutamate (R03243, EC 2.6.1.9). Catalysed by histidinol-phosphate aminotransferase: FDN13_12580, hisC (FDN13_13110).
8. L-Histidinol phosphate <=> L-Histidinol. L-Histidinol phosphate + H2O <=> L-Histidinol + Orthophosphate (R03013, EC 3.1.3.15). Catalysed by histidinol-phosphatase (PHP family): FDN13_02275, FDN13_03315.
9. L-Histidinol <=> L-Histidinal. L-Histidinol + NAD+ <=> L-Histidinal + NADH + H+ (R03012, EC 1.1.1.23). Catalysed by histidinol dehydrogenase: hisD (FDN13_13105).
10. L-Histidinal <=> L-Histidine. L-Histidinal + H2O + NAD+ <=> L-Histidine + NADH + H+ (R01163, EC 1.1.1.23). Catalysed by histidinol dehydrogenase: hisD.

[Lysine biosynthesis, DAP aminotransferase pathway, aspartate => lysine (module M00527, complete in this genome)]
1. L-Aspartate <=> 4-Phospho-L-aspartate. ATP + L-Aspartate <=> ADP + 4-Phospho-L-aspartate (R00480, EC 2.7.2.4). Catalysed by aspartate kinase: dapG (FDN13_00470), dapG (FDN13_03890), FDN13_12970.
2. 4-Phospho-L-aspartate <=> L-Aspartate 4-semialdehyde. L-Aspartate 4-semialdehyde + Orthophosphate + NADP+ <=> 4-Phospho-L-aspartate + NADPH + H+ (R02291, EC 1.2.1.11). Catalysed by aspartate-semialdehyde dehydrogenase: FDN13_04080.
3. L-Aspartate 4-semialdehyde <=> (2S,4S)-4-Hydroxy-2,3,4,5-tetrahydrodipicolinate. L-Aspartate 4-semialdehyde + Pyruvate <=> (2S,4S)-4-Hydroxy-2,3,4,5-tetrahydrodipicolinate + H2O (R10147, EC 4.3.3.7). Catalysed by 4-hydroxy-tetrahydrodipicolinate synthase: FDN13_04085, dapA (FDN13_12755).
4. (2S,4S)-4-Hydroxy-2,3,4,5-tetrahydrodipicolinate <=> 2,3,4,5-Tetrahydrodipicolinate. 2,3,4,5-Tetrahydrodipicolinate + NAD+ + H2O <=> (2S,4S)-4-Hydroxy-2,3,4,5-tetrahydrodipicolinate + NADH + H+ (R04198, EC 1.17.1.8). Catalysed by 4-hydroxy-tetrahydrodipicolinate reductase: FDN13_04090. Alternatively: 2,3,4,5-Tetrahydrodipicolinate + NADP+ + H2O <=> (2S,4S)-4-Hydroxy-2,3,4,5-tetrahydrodipicolinate + NADPH + H+ (R04199, EC 1.17.1.8). Catalysed by 4-hydroxy-tetrahydrodipicolinate reductase: FDN13_04090.
5. 2,3,4,5-Tetrahydrodipicolinate <=> LL-2,6-Diaminoheptanedioate. LL-2,6-Diaminoheptanedioate + 2-Oxoglutarate <=> 2,3,4,5-Tetrahydrodipicolinate + L-Glutamate + H2O (R07613, EC 2.6.1.83). Catalysed by LL-diaminopimelate aminotransferase: FDN13_00030.
6. LL-2,6-Diaminoheptanedioate <=> meso-2,6-Diaminoheptanedioate (R02735, EC 5.1.1.7). Catalysed by diaminopimelate epimerase: FDN13_00020.
7. meso-2,6-Diaminoheptanedioate <=> L-Lysine. meso-2,6-Diaminoheptanedioate <=> L-Lysine + CO2 (R00451, EC 4.1.1.20). Catalysed by diaminopimelate decarboxylase: lysA (FDN13_13000).

[Tryptophan biosynthesis, chorismate => tryptophan (module M00023, complete in this genome)]
1. Chorismate <=> Anthranilate. Chorismate + Ammonia <=> Anthranilate + Pyruvate + H2O (R00985, EC 4.1.3.27). Catalysed by anthranilate synthase component I: trpE (FDN13_03370); anthranilate synthase component II: FDN13_03365. Alternatively: Chorismate + L-Glutamine <=> Anthranilate + Pyruvate + L-Glutamate (R00986, EC 4.1.3.27). Catalysed by anthranilate synthase component I: trpE; anthranilate synthase component II: FDN13_03365.
2. Anthranilate <=> N-(5-Phospho-D-ribosyl)anthranilate. N-(5-Phospho-D-ribosyl)anthranilate + Diphosphate <=> Anthranilate + 5-Phospho-alpha-D-ribose 1-diphosphate (R01073, EC 2.4.2.18). Catalysed by anthranilate phosphoribosyltransferase: trpD (FDN13_03360).
3. N-(5-Phospho-D-ribosyl)anthranilate <=> 1-(2-Carboxyphenylamino)-1-deoxy-D-ribulose 5-phosphate (R03509, EC 5.3.1.24). Catalysed by phosphoribosylanthranilate isomerase: FDN13_03350.
4. 1-(2-Carboxyphenylamino)-1-deoxy-D-ribulose 5-phosphate <=> Indoleglycerol phosphate. 1-(2-Carboxyphenylamino)-1-deoxy-D-ribulose 5-phosphate <=> Indoleglycerol phosphate + CO2 + H2O (R03508, EC 4.1.1.48). Catalysed by indole-3-glycerol phosphate synthase: trpC (FDN13_03355).
5. Indoleglycerol phosphate <=> L-Tryptophan. L-Serine + Indoleglycerol phosphate <=> L-Tryptophan + D-Glyceraldehyde 3-phosphate + H2O (R02722, EC 4.2.1.20). Catalysed by tryptophan synthase alpha chain: FDN13_03340; tryptophan synthase beta chain: trpB (FDN13_03345), trpB (FDN13_14025).

[Threonine biosynthesis, aspartate => homoserine => threonine (module M00018, complete in this genome)]
1. L-Aspartate <=> 4-Phospho-L-aspartate. Reaction R00480 (dapG, FDN13_12970), as in step 1 of module M00527.
2. 4-Phospho-L-aspartate <=> L-Aspartate 4-semialdehyde. Reaction R02291 (FDN13_04080), as in step 2 of module M00527.
3. L-Aspartate 4-semialdehyde <=> L-Homoserine. L-Homoserine + NAD+ <=> L-Aspartate 4-semialdehyde + NADH + H+ (R01773, EC 1.1.1.3). Catalysed by homoserine dehydrogenase: FDN13_03885. Alternatively: L-Homoserine + NADP+ <=> L-Aspartate 4-semialdehyde + NADPH + H+ (R01775, EC 1.1.1.3). Catalysed by homoserine dehydrogenase: FDN13_03885.
4. L-Homoserine <=> O-Phospho-L-homoserine. ATP + L-Homoserine <=> ADP + O-Phospho-L-homoserine (R01771, EC 2.7.1.39). Catalysed by homoserine kinase: FDN13_03895.
5. O-Phospho-L-homoserine <=> L-Threonine. O-Phospho-L-homoserine + H2O <=> L-Threonine + Orthophosphate (R01466, EC 4.2.3.1). Catalysed by threonine synthase: thrC (FDN13_02965), FDN13_03900.

[Leucine biosynthesis, 2-oxoisovalerate => 2-oxoisocaproate (module M00432, complete in this genome)]
1. 3-Methyl-2-oxobutanoic acid + Acetyl-CoA <=> alpha-Isopropylmalate. alpha-Isopropylmalate + CoA <=> Acetyl-CoA + 3-Methyl-2-oxobutanoic acid + H2O (R01213, EC 2.3.3.13). Catalysed by 2-isopropylmalate synthase: FDN13_10035, FDN13_10040.
2. alpha-Isopropylmalate <=> (2R,3S)-3-Isopropylmalate. alpha-Isopropylmalate <=> 2-Isopropylmaleate + H2O (R03968, EC 4.2.1.33). Catalysed by 3-isopropylmalate/(R)-2-methylmalate dehydratase large subunit: leuC (FDN13_10045); 3-isopropylmalate/(R)-2-methylmalate dehydratase small subunit: leuD (FDN13_10050). Then: (2R,3S)-3-Isopropylmalate <=> 2-Isopropylmaleate + H2O (R04001, EC 4.2.1.33). Catalysed by 3-isopropylmalate/(R)-2-methylmalate dehydratase large subunit: leuC; 3-isopropylmalate/(R)-2-methylmalate dehydratase small subunit: leuD.
3. (2R,3S)-3-Isopropylmalate => 4-Methyl-2-oxopentanoate. (2R,3S)-3-Isopropylmalate + NAD+ <=> (2S)-2-Isopropyl-3-oxosuccinate + NADH + H+ (R04426, EC 1.1.1.85). Catalysed by 3-isopropylmalate dehydrogenase: leuB (FDN13_10055). Then: 4-Methyl-2-oxopentanoate + CO2 <=> (2S)-2-Isopropyl-3-oxosuccinate (R01652). Non-enzymatic.

[Cysteine biosynthesis, serine => cysteine (module M00021, complete in this genome)]
1. L-Serine <=> O-Acetyl-L-serine. L-Serine + Acetyl-CoA <=> O-Acetyl-L-serine + CoA (R00586, EC 2.3.1.30). Catalysed by serine O-acetyltransferase: cysE (FDN13_13465).
2. O-Acetyl-L-serine + Hydrogen sulfide <=> L-Cysteine. O-Acetyl-L-serine + Hydrogen sulfide <=> L-Cysteine + Acetate (R00897, EC 2.5.1.47). Catalysed by cysteine synthase: FDN13_02970, cysK (FDN13_13460).

[Valine/isoleucine biosynthesis, pyruvate => valine / 2-oxobutanoate => isoleucine (module M00019, partly present)]
1. Pyruvate <=> (S)-2-Acetolactate. (S)-2-Acetolactate + CO2 <=> 2 Pyruvate (R00226, EC 2.2.1.6). Catalysed by acetolactate synthase I/II/III large subunit: ilvB (FDN13_10060), ilvB (FDN13_12135); acetolactate synthase I/III small subunit: ilvN (FDN13_10065).
2. (S)-2-Acetolactate <=> 3-Hydroxy-3-methyl-2-oxobutanoic acid (R05071, EC 1.1.1.86). Catalysed by ketol-acid reductoisomerase: ilvC (FDN13_10030), ilvC (FDN13_12125).
3. 3-Hydroxy-3-methyl-2-oxobutanoic acid <=> (R)-2,3-Dihydroxy-3-methylbutanoate. (R)-2,3-Dihydroxy-3-methylbutanoate + NADP+ <=> 3-Hydroxy-3-methyl-2-oxobutanoic acid + NADPH + H+ (R04440, EC 1.1.1.86). Catalysed by ketol-acid reductoisomerase: ilvC.
Alternative to steps 2-3: (S)-2-Acetolactate => (R)-2,3-Dihydroxy-3-methylbutanoate. (R)-2,3-Dihydroxy-3-methylbutanoate + NADP+ <=> (S)-2-Acetolactate + NADPH + H+ (R04439, EC 1.1.1.86). Catalysed by ketol-acid reductoisomerase: ilvC.
4. (R)-2,3-Dihydroxy-3-methylbutanoate <=> 3-Methyl-2-oxobutanoic acid. Reaction R04441. No gene is listed for this step.
5. 3-Methyl-2-oxobutanoic acid <=> L-Valine. L-Valine + 2-Oxoglutarate <=> 3-Methyl-2-oxobutanoic acid + L-Glutamate (R01214, EC 2.6.1.42). Catalysed by branched-chain amino acid aminotransferase: FDN13_07490, FDN13_13055.
6. New starting compound: 2-Oxobutanoate <=> (S)-2-Aceto-2-hydroxybutanoate. Pyruvate + 2-Oxobutanoate <=> (S)-2-Aceto-2-hydroxybutanoate + CO2 (R08648, EC 2.2.1.6). Catalysed by acetolactate synthase I/II/III large subunit: ilvB; acetolactate synthase I/III small subunit: ilvN.
7. (S)-2-Aceto-2-hydroxybutanoate <=> (R)-3-Hydroxy-3-methyl-2-oxopentanoate (R05069, EC 1.1.1.86). Catalysed by ketol-acid reductoisomerase: ilvC.
8. (R)-3-Hydroxy-3-methyl-2-oxopentanoate <=> (R)-2,3-Dihydroxy-3-methylpentanoate. (R)-2,3-Dihydroxy-3-methylpentanoate + NADP+ <=> (R)-3-Hydroxy-3-methyl-2-oxopentanoate + NADPH + H+ (R05068, EC 1.1.1.86). Catalysed by ketol-acid reductoisomerase: ilvC.
9. (R)-2,3-Dihydroxy-3-methylpentanoate <=> (S)-3-Methyl-2-oxopentanoic acid. Reaction R05070. No gene is listed for this step.
10. (S)-3-Methyl-2-oxopentanoic acid <=> L-Isoleucine. L-Isoleucine + 2-Oxoglutarate <=> (S)-3-Methyl-2-oxopentanoic acid + L-Glutamate (R02199, EC 2.6.1.42). Catalysed by branched-chain amino acid aminotransferase: FDN13_07490, FDN13_13055.

[Riboflavin biosynthesis, plants and bacteria, GTP => riboflavin/FMN/FAD (module M00125, partly present)]
1. GTP <=> 2,5-Diamino-6-(5-phospho-D-ribosylamino)pyrimidin-4(3H)-one. GTP + 4 H2O <=> Formate + 2,5-Diamino-6-(5-phospho-D-ribosylamino)pyrimidin-4(3H)-one + 2 Orthophosphate (R00425, EC 3.5.4.25). Catalysed by 3,4-dihydroxy 2-butanone 4-phosphate synthase / GTP cyclohydrolase II: FDN13_05265.
2. 2,5-Diamino-6-(5-phospho-D-ribosylamino)pyrimidin-4(3H)-one <=> 5-Amino-6-(5'-phosphoribosylamino)uracil. 2,5-Diamino-6-(5-phospho-D-ribosylamino)pyrimidin-4(3H)-one + H2O <=> 5-Amino-6-(5'-phosphoribosylamino)uracil + Ammonia (R03459, EC 3.5.4.26). Catalysed by diaminohydroxyphosphoribosylaminopyrimidine deaminase / 5-amino-6-(5-phosphoribosylamino)uracil reductase: ribD (FDN13_05275).
3. 5-Amino-6-(5'-phosphoribosylamino)uracil <=> 5-Amino-6-(5'-phospho-D-ribitylamino)uracil. 5-Amino-6-(5'-phospho-D-ribitylamino)uracil + NADP+ <=> 5-Amino-6-(5'-phosphoribosylamino)uracil + NADPH + H+ (R03458, EC 1.1.1.193). Catalysed by diaminohydroxyphosphoribosylaminopyrimidine deaminase / 5-amino-6-(5-phosphoribosylamino)uracil reductase: ribD.
4. 5-Amino-6-(5'-phospho-D-ribitylamino)uracil <=> 5-Amino-6-(1-D-ribitylamino)uracil. Reaction R07280. No gene is listed for this step.
5. New starting compound: D-Ribulose 5-phosphate <=> L-3,4-Dihydroxybutan-2-one 4-phosphate. D-Ribulose 5-phosphate <=> L-3,4-Dihydroxybutan-2-one 4-phosphate + Formate (R07281, EC 4.1.99.12). Catalysed by 3,4-dihydroxy 2-butanone 4-phosphate synthase / GTP cyclohydrolase II: FDN13_05265.
6. 5-Amino-6-(1-D-ribitylamino)uracil + L-3,4-Dihydroxybutan-2-one 4-phosphate <=> 6,7-Dimethyl-8-(D-ribityl)lumazine. 5-Amino-6-(1-D-ribitylamino)uracil + L-3,4-Dihydroxybutan-2-one 4-phosphate <=> 6,7-Dimethyl-8-(D-ribityl)lumazine + 2 H2O + Orthophosphate (R04457, EC 2.5.1.78). Catalysed by 6,7-dimethyl-8-ribityllumazine synthase: FDN13_05260.
7. 6,7-Dimethyl-8-(D-ribityl)lumazine <=> Riboflavin. 2 6,7-Dimethyl-8-(D-ribityl)lumazine <=> Riboflavin + 5-Amino-6-(1-D-ribitylamino)uracil (R00066, EC 2.5.1.9). Catalysed by riboflavin synthase: FDN13_05270.
8. Riboflavin <=> FMN. ATP + Riboflavin <=> ADP + FMN (R00549, EC 2.7.1.26). Catalysed by riboflavin kinase / FMN adenylyltransferase: FDN13_00440.
9. FMN <=> FAD. ATP + FMN <=> Diphosphate + FAD (R00161, EC 2.7.7.2). Catalysed by riboflavin kinase / FMN adenylyltransferase: FDN13_00440.

[C5 isoprenoid biosynthesis, non-mevalonate pathway (module M00096, partly present)]
1. D-Glyceraldehyde 3-phosphate + Pyruvate <=> 1-Deoxy-D-xylulose 5-phosphate. Pyruvate + D-Glyceraldehyde 3-phosphate <=> 1-Deoxy-D-xylulose 5-phosphate + CO2 (R05636, EC 2.2.1.7). Catalysed by 1-deoxy-D-xylulose-5-phosphate synthase: dxs (FDN13_02645).
2. 1-Deoxy-D-xylulose 5-phosphate <=> 2-C-Methyl-D-erythritol 4-phosphate. 2-C-Methyl-D-erythritol 4-phosphate + NADP+ <=> 1-Deoxy-D-xylulose 5-phosphate + NADPH + H+ (R05688, EC 1.1.1.267). Catalysed by 1-deoxy-D-xylulose-5-phosphate reductoisomerase: FDN13_00375.
3. 2-C-Methyl-D-erythritol 4-phosphate <=> 4-(Cytidine 5'-diphospho)-2-C-methyl-D-erythritol. 2-C-Methyl-D-erythritol 4-phosphate + CTP <=> 4-(Cytidine 5'-diphospho)-2-C-methyl-D-erythritol + Diphosphate (R05633, EC 2.7.7.60). Catalysed by 2-C-methyl-D-erythritol 4-phosphate cytidylyltransferase: ispD (FDN13_08935).
4. 4-(Cytidine 5'-diphospho)-2-C-methyl-D-erythritol <=> 2-Phospho-4-(cytidine 5'-diphospho)-2-C-methyl-D-erythritol. 4-(Cytidine 5'-diphospho)-2-C-methyl-D-erythritol + ATP <=> 2-Phospho-4-(cytidine 5'-diphospho)-2-C-methyl-D-erythritol + ADP (R05634, EC 2.7.1.148). Catalysed by 4-diphosphocytidyl-2-C-methyl-D-erythritol kinase: FDN13_06670.
5. 2-Phospho-4-(cytidine 5'-diphospho)-2-C-methyl-D-erythritol <=> 2-C-Methyl-D-erythritol 2,4-cyclodiphosphate. 2-Phospho-4-(cytidine 5'-diphospho)-2-C-methyl-D-erythritol <=> 2-C-Methyl-D-erythritol 2,4-cyclodiphosphate + CMP (R05637, EC 4.6.1.12). Catalysed by 2-C-methyl-D-erythritol 2,4-cyclodiphosphate synthase: FDN13_08940.
6. 2-C-Methyl-D-erythritol 2,4-cyclodiphosphate <=> 1-Hydroxy-2-methyl-2-butenyl 4-diphosphate. 2-C-Methyl-D-erythritol 2,4-cyclodiphosphate + 2 Reduced ferredoxin <=> 1-Hydroxy-2-methyl-2-butenyl 4-diphosphate + H2O + 2 Oxidized ferredoxin (R08689, EC 1.17.7.1). Catalysed by (E)-4-hydroxy-3-methylbut-2-enyl-diphosphate synthase: ispG (FDN13_00385). Alternatively: 1-Hydroxy-2-methyl-2-butenyl 4-diphosphate + H2O + Oxidized flavodoxin <=> 2-C-Methyl-D-erythritol 2,4-cyclodiphosphate + Reduced flavodoxin (R10859, EC 1.17.7.3). Catalysed by (E)-4-hydroxy-3-methylbut-2-enyl-diphosphate synthase: ispG.
7. 1-Hydroxy-2-methyl-2-butenyl 4-diphosphate <=> Isopentenyl diphosphate. Reaction R05884. No gene is listed for this step.
8. Isopentenyl diphosphate <=> Dimethylallyl diphosphate. Reaction R01123. No gene is listed for this step.

[Shikimate pathway, phosphoenolpyruvate + erythrose-4P => chorismate (module M00022, partly present)]
1. Phosphoenolpyruvate + D-Erythrose 4-phosphate <=> 2-Dehydro-3-deoxy-D-arabino-heptonate 7-phosphate. Phosphoenolpyruvate + D-Erythrose 4-phosphate + H2O <=> 2-Dehydro-3-deoxy-D-arabino-heptonate 7-phosphate + Orthophosphate (R01826, EC 2.5.1.54). Catalysed by 3-deoxy-7-phosphoheptulonate synthase: aroF (FDN13_13885).
2. 2-Dehydro-3-deoxy-D-arabino-heptonate 7-phosphate <=> 3-Dehydroquinate. 2-Dehydro-3-deoxy-D-arabino-heptonate 7-phosphate <=> 3-Dehydroquinate + Orthophosphate (R03083, EC 4.2.3.4). Catalysed by 3-dehydroquinate synthase: aroB (FDN13_01955), aroB (FDN13_13895).
3. 3-Dehydroquinate <=> 3-Dehydroshikimate. 3-Dehydroquinate <=> 3-Dehydroshikimate + H2O (R03084, EC 4.2.1.10). Catalysed by 3-dehydroquinate dehydratase I: FDN13_10670.
4. 3-Dehydroshikimate <=> Shikimate. Reaction R02413. No gene is listed for this step.
5. Shikimate <=> Shikimate 3-phosphate. ATP + Shikimate <=> ADP + Shikimate 3-phosphate (R02412, EC 2.7.1.71). Catalysed by shikimate kinase: FDN13_13915.
6. Shikimate 3-phosphate <=> 5-O-(1-Carboxyvinyl)-3-phosphoshikimate. Phosphoenolpyruvate + Shikimate 3-phosphate <=> Orthophosphate + 5-O-(1-Carboxyvinyl)-3-phosphoshikimate (R03460, EC 2.5.1.19). Catalysed by 3-phosphoshikimate 1-carboxyvinyltransferase: aroA (FDN13_13900).
7. 5-O-(1-Carboxyvinyl)-3-phosphoshikimate <=> Chorismate. 5-O-(1-Carboxyvinyl)-3-phosphoshikimate <=> Chorismate + Orthophosphate (R01714, EC 4.2.3.5). Catalysed by chorismate synthase: aroC (FDN13_13905).

[Ornithine-ammonia cycle (module M00978, partly present)]
1. Ammonia <=> L-Glutamine. ATP + L-Glutamate + Ammonia <=> ADP + Orthophosphate + L-Glutamine (R00253, EC 6.3.1.2). Catalysed by glutamine synthetase: glnA (FDN13_07775).
2. L-Glutamine <=> Carbamoyl phosphate. 2 ATP + L-Glutamine + HCO3- + H2O <=> 2 ADP + Orthophosphate + L-Glutamate + Carbamoyl phosphate (R00575, EC 6.3.5.5). Catalysed by carbamoyl-phosphate synthase large subunit: carB (FDN13_05435); carbamoyl-phosphate synthase small subunit: carA (FDN13_05440).
3. Carbamoyl phosphate <=> L-Citrulline. Carbamoyl phosphate + L-Ornithine <=> Orthophosphate + L-Citrulline (R01398, EC 2.1.3.3). Catalysed by ornithine carbamoyltransferase: FDN13_07920, argF (FDN13_11030).
4. L-Citrulline <=> N-(L-Arginino)succinate. ATP + L-Citrulline + L-Aspartate <=> AMP + Diphosphate + N-(L-Arginino)succinate (R01954, EC 6.3.4.5). Catalysed by argininosuccinate synthase: FDN13_08295.
5. N-(L-Arginino)succinate <=> L-Arginine. N-(L-Arginino)succinate <=> Fumarate + L-Arginine (R01086, EC 4.3.2.1). Catalysed by argininosuccinate lyase: argH (FDN13_08290).
6. L-Arginine <=> CO2 + Ammonia. Reaction R13308. No gene is listed for this step.

[Pantothenate biosynthesis, valine/L-aspartate => pantothenate (module M00119, partly present)]
1. L-Valine <=> 3-Methyl-2-oxobutanoic acid. Reaction R01214 (FDN13_07490, FDN13_13055), as in step 5 of module M00019.
2. 3-Methyl-2-oxobutanoic acid <=> 2-Dehydropantoate. 5,10-Methylenetetrahydrofolate + 3-Methyl-2-oxobutanoic acid + H2O <=> Tetrahydrofolate + 2-Dehydropantoate (R01226, EC 2.1.2.11). Catalysed by 3-methyl-2-oxobutanoate hydroxymethyltransferase: panB (FDN13_05640).
3. 2-Dehydropantoate <=> (R)-Pantoate. Reaction R02472. No gene is listed for this step.
4. New starting compound: L-Aspartate <=> beta-Alanine. L-Aspartate <=> beta-Alanine + CO2 (R00489, EC 4.1.1.11). Catalysed by aspartate 1-decarboxylase: FDN13_05630.
5. (R)-Pantoate + beta-Alanine <=> Pantothenate. ATP + (R)-Pantoate + beta-Alanine <=> AMP + Diphosphate + Pantothenate (R02473, EC 6.3.2.1). Catalysed by pantoate--beta-alanine ligase: FDN13_05635.

[Phenylalanine biosynthesis, chorismate => phenylpyruvate => phenylalanine (module M00024, partly present)]
1. Chorismate <=> Prephenate (R01715, EC 5.4.99.5). Catalysed by chorismate mutase: FDN13_06990; chorismate mutase / prephenate dehydratase: pheA (FDN13_13910).
2. Prephenate <=> Phenylpyruvate. Prephenate <=> Phenylpyruvate + H2O + CO2 (R01373, EC 4.2.1.51). Catalysed by chorismate mutase / prephenate dehydratase: pheA.
3. Phenylpyruvate <=> L-Phenylalanine. L-Phenylalanine + 2-Oxoglutarate <=> Phenylpyruvate + L-Glutamate (R00694, EC 2.6.1.1, 2.6.1.9). Catalysed by aspartate aminotransferase: FDN13_00545, FDN13_00630; histidinol-phosphate aminotransferase: FDN13_12580, hisC.

[C10-C20 isoprenoid biosynthesis, bacteria (module M00364, partly present)]
1. Dimethylallyl diphosphate + Isopentenyl diphosphate <=> Geranyl diphosphate. Dimethylallyl diphosphate + Isopentenyl diphosphate <=> Diphosphate + Geranyl diphosphate (R01658, EC 2.5.1.1). Catalysed by geranylgeranyl diphosphate synthase, type II: FDN13_02660.
2. Geranyl diphosphate + Isopentenyl diphosphate <=> trans,trans-Farnesyl diphosphate. Geranyl diphosphate + Isopentenyl diphosphate <=> Diphosphate + trans,trans-Farnesyl diphosphate (R02003, EC 2.5.1.10). Catalysed by geranylgeranyl diphosphate synthase, type II: FDN13_02660.
3. trans,trans-Farnesyl diphosphate + Isopentenyl diphosphate <=> Geranylgeranyl diphosphate. trans,trans-Farnesyl diphosphate + Isopentenyl diphosphate <=> Diphosphate + Geranylgeranyl diphosphate (R02061, EC 2.5.1.29). Catalysed by geranylgeranyl diphosphate synthase, type II: FDN13_02660.

[Trehalose biosynthesis, D-glucose-1P => trehalose (module M00565, partly present)]
1. D-Glucose 1-phosphate <=> ADP-glucose. ATP + D-Glucose 1-phosphate <=> Diphosphate + ADP-glucose (R00948, EC 2.7.7.27). Catalysed by glucose-1-phosphate adenylyltransferase: glgD (FDN13_06340), FDN13_06345.
2. ADP-glucose <=> Amylose. ADP-glucose + Amylose <=> ADP + Amylose (R02421, EC 2.4.1.21). Catalysed by starch synthase: FDN13_06330, glgA (FDN13_06335).
3. Amylose <=> Starch (R02110, EC 2.4.1.18). Catalysed by 1,4-alpha-glucan branching enzyme: glgB (FDN13_06350).
4. Starch <=> Maltodextrin. Reaction R11261. No gene is listed for this step.
5. Maltodextrin <=> 1-alpha-D-[(1->4)-alpha-D-Glucosyl](n-1)-alpha-D-glucopyranoside. Reaction R01824. No gene is listed for this step.
6. 1-alpha-D-[(1->4)-alpha-D-Glucosyl](n-1)-alpha-D-glucopyranoside <=> alpha,alpha-Trehalose. Reaction R11256. No gene is listed for this step.

[Further reactions]
3-Oxo-OPC8-CoA <=> OPC6-CoA. OPC6-CoA + Acetyl-CoA <=> CoA + 3-Oxo-OPC8-CoA (R07891, EC 2.3.1.16). Catalysed by acetyl-CoA acyltransferase: FDN13_09335.
3-Oxo-OPC6-CoA <=> OPC4-CoA. OPC4-CoA + Acetyl-CoA <=> CoA + 3-Oxo-OPC6-CoA (R07895, EC 2.3.1.16). Catalysed by acetyl-CoA acyltransferase: FDN13_09335.
3-Oxo-OPC4-CoA <=> (+)-7-Isojasmonic acid CoA. (+)-7-Isojasmonic acid CoA + Acetyl-CoA <=> CoA + 3-Oxo-OPC4-CoA (R07899, EC 2.3.1.16). Catalysed by acetyl-CoA acyltransferase: FDN13_09335.
Acetyl-CoA <=> Acetoacetyl-CoA. 2 Acetyl-CoA <=> CoA + Acetoacetyl-CoA (R00238, EC 2.3.1.16, 2.3.1.9). Catalysed by acetyl-CoA C-acetyltransferase: FDN13_06070, FDN13_09370; acetyl-CoA acyltransferase: FDN13_09335.
trans-Anhydromevalonate 5-phosphate <=> Isopentenyl phosphate. trans-Anhydromevalonate 5-phosphate <=> Isopentenyl phosphate + CO2 (R12895, EC 4.1.1.126). Catalysed by flavin prenyltransferase: FDN13_05375, FDN13_12220.
(S)-4-Amino-5-oxopentanoate <=> 5-Aminolevulinate. 5-Aminolevulinate <=> (S)-4-Amino-5-oxopentanoate (R02272, EC 5.4.3.8). Catalysed by glutamate-1-semialdehyde 2,1-aminomutase: FDN13_11860.
2-Phosphoglycolate <=> Glycolate. 2-Phosphoglycolate + H2O <=> Glycolate + Orthophosphate (R01334, EC 3.1.3.18). Catalysed by phosphoglycolate phosphatase: FDN13_14050.
Glyoxylate + L-Glutamate <=> 2-Oxoglutarate + Glycine. Glycine + 2-Oxoglutarate <=> Glyoxylate + L-Glutamate (R00372, EC 2.6.1.-). Catalysed by 2-aminoadipate transaminase: FDN13_00625.
Glycine <=> L-Serine. 5,10-Methylenetetrahydrofolate + Glycine + H2O <=> Tetrahydrofolate + L-Serine (R00945, EC 2.1.2.1). Catalysed by glycine hydroxymethyltransferase: FDN13_03110.
Glycine <=> Ammonia. Glycine + Tetrahydrofolate + NAD+ <=> 5,10-Methylenetetrahydrofolate + Ammonia + CO2 + NADH + H+ (R01221, EC 1.4.1.27). Catalysed by dihydrolipoyl dehydrogenase: lpdA (FDN13_08415); glycine cleavage system H protein: FDN13_08430.
1,4-Dihydroxy-2-naphthoate + all-trans-Polyprenyl diphosphate <=> Demethylmenaquinol. all-trans-Polyprenyl diphosphate + 1,4-Dihydroxy-2-naphthoate <=> Demethylmenaquinol + Diphosphate + CO2 (R10757, EC 2.5.1.74). Catalysed by 1,4-dihydroxy-2-naphthoate polyprenyltransferase: FDN13_14000.
4-Hydroxybenzoate + all-trans-Polyprenyl diphosphate <=> 4-Hydroxy-3-polyprenylbenzoate. all-trans-Polyprenyl diphosphate + 4-Hydroxybenzoate <=> 4-Hydroxy-3-polyprenylbenzoate + Diphosphate (R05000, EC 2.5.1.39). Catalysed by 4-hydroxybenzoate polyprenyltransferase: FDN13_12215.
4-Hydroxy-3-polyprenylbenzoate <=> 2-Polyprenylphenol. 2-Polyprenylphenol + CO2 <=> 4-Hydroxy-3-polyprenylbenzoate (R04985, EC 4.1.1.98). Catalysed by 4-hydroxy-3-polyprenylbenzoate decarboxylase: FDN13_12210; flavin prenyltransferase: FDN13_05375, FDN13_12220.
D-Fructose 6-phosphate <=> D-Mannose 6-phosphate. D-Mannose 6-phosphate <=> D-Fructose 6-phosphate (R00772, EC 5.3.1.8). Catalysed by mannose-6-phosphate isomerase: FDN13_04070.
D-Mannose 6-phosphate <=> D-Mannose 1-phosphate (R01818, EC 5.4.2.8). Catalysed by mannose-1-phosphate guanylyltransferase / phosphomannomutase: FDN13_12925.
D-Mannose 1-phosphate <=> GDP-mannose. GTP + D-Mannose 1-phosphate <=> Diphosphate + GDP-mannose (R00885, EC 2.7.7.13). Catalysed by mannose-1-phosphate guanylyltransferase: FDN13_06760; mannose-1-phosphate guanylyltransferase / phosphomannomutase: FDN13_12925.
Anthraniloyl-CoA <=> 2-Methylquinolin-4-ol. Anthraniloyl-CoA + 2 Malonyl-CoA <=> 2-Methylquinolin-4-ol + 3 CO2 + 3 CoA (R12049, EC 2.3.1.-). Catalysed by acyl carrier protein: acpP (FDN13_00210).
Indoleglycerol phosphate <=> Indole. Indoleglycerol phosphate <=> Indole + D-Glyceraldehyde 3-phosphate (R02340, EC 4.2.1.20). Catalysed by tryptophan synthase alpha chain: FDN13_03340; tryptophan synthase beta chain: trpB.
L-Methionine <=> S-Adenosyl-L-methionine. Orthophosphate + Diphosphate + S-Adenosyl-L-methionine <=> ATP + L-Methionine + H2O (R00177, EC 2.5.1.6). Catalysed by S-adenosylmethionine synthetase: FDN13_06390.
Acetyl-CoA + Oxaloacetate <=> Citrate. Citrate + CoA <=> Acetyl-CoA + H2O + Oxaloacetate (R00351, EC 2.3.3.3). Catalysed by citrate (Re)-synthase: FDN13_13050.
Citrate <=> cis-Aconitate. Citrate <=> cis-Aconitate + H2O (R01325, EC 4.2.1.3). Catalysed by aconitate hydratase: FDN13_13045.
cis-Aconitate <=> Isocitrate. Isocitrate <=> cis-Aconitate + H2O (R01900, EC 4.2.1.3). Catalysed by aconitate hydratase: FDN13_13045.
dTDP-4-dehydro-beta-L-rhamnose <=> dTDP-L-rhamnose. dTDP-L-rhamnose + NADP+ <=> dTDP-4-dehydro-beta-L-rhamnose + NADPH + H+ (R02777, EC 1.1.1.133). Catalysed by dTDP-4-dehydrorhamnose reductase: FDN13_05180, FDN13_05205.
L-Ornithine <=> D-Ornithine (R00672, EC 5.1.1.12). Catalysed by ornithine racemase: FDN13_02990.
L-Arogenate <=> L-Phenylalanine. L-Arogenate <=> L-Phenylalanine + H2O + CO2 (R00691, EC 4.2.1.51). Catalysed by chorismate mutase / prephenate dehydratase: pheA.
trans,trans-Farnesyl diphosphate <=> di-trans,poly-cis-Undecaprenyl diphosphate. trans,trans-Farnesyl diphosphate + 8 Isopentenyl diphosphate <=> di-trans,poly-cis-Undecaprenyl diphosphate + 8 Diphosphate (R06447, EC 2.5.1.31). Catalysed by undecaprenyl diphosphate synthase: FDN13_00360.
